One subsystem of rk_A_aegypti (natJimenez/eukaryo_methods), a genome-scale metabolic model of an organism or community that the file does not name: 10 reactions and 32 genes.
The model file names no subsystems; reactions are grouped by the subsystem or pathway that their identifiers have in BiGG, VMH, KEGG or MetaCyc, so a group may be only a fragment of its pathway.

1. UDPglucose:5-(D-galactosyloxy)-L-lysine-procollagen D-glucosyltransferase, EC 2.4.1.66
   UDP-glucose + 5-(D-Galactosyloxy)-L-lysine-procollagen ⇌ UDP + 1,2-D-Glucosyl-5-D-(galactosyloxy)-L-lysine-procollagen  (system)
   Genes: XP_021706328.1
   Rhea 12579; KEGG R04491
   Note: Included by getKEGGModelForOrganism (using HMMs)

2. MNXR111222, EC 2.4.1.109
   [Protein]-L-serine + Dolichyl phosphate D-mannose (G10617) ⇌ Dolichyl phosphate (G10622) + G13027  (system)
   Genes: XP_001663919.2 or XP_021710785.1 or XP_001651617.2
   Rhea 17380; KEGG R07620
   Note: Included by getKEGGModelForOrganism (using HMMs)

3. GDP-beta-L-fucose:polypeptide O-alpha-L-fucosyltransferase, EC 2.4.1.221
   [Protein]-L-serine + GDP-L-fucose (G10615) ⇌ GDP (G10620) + G13052  (system)
   Genes: XP_001648601.2 or XP_001651293.1
   Rhea 63647 70494; KEGG R09295
   Note: Included by getKEGGModelForOrganism (using HMMs)

4. UDP-D-GlcNAc:O-L-fucosylpeptide 3-beta-N-acetyl-D-glucosaminyltransferase, EC 2.4.1.222
   UDP-N-acetyl-D-glucosamine + G13052 ⇌ UDP (G10619) + G13053  (system)
   Genes: XP_021696086.1
   Rhea 70514 70534; KEGG R09296
   Note: Included by getKEGGModelForOrganism (using HMMs)

5. UDP-alpha-D-xylose:[protein with EGF-like domain]-3-O-(beta-D-glucosyl)-L-serine 3-alpha-D-xylosyltransferase (configuration-retaining), EC 2.4.2.42
   UDP-D-xylose (G10613) + G13051 ⇌ G03532 + UDP (G10619)  (system)
   Genes: XP_021700854.1
   KEGG R09290
   Note: Included by getKEGGModelForOrganism (using HMMs)

6. MNXR112730, EC 2.4.1.-
   UDP-D-galactose + G13053 ⇌ UDP (G10619) + G13054  (system)
   Genes: XP_021707280.1 or XP_021707281.1 or XP_021707282.1 or XP_021703090.1 or XP_021703091.1
   Rhea 70518 70554; KEGG R09299
   Note: Included by getKEGGModelForOrganism (using HMMs)

7. MNXR112735, EC 2.4.1.255
   [Protein]-L-serine + UDP-N-acetyl-D-glucosamine ⇌ UDP (G10619) + G12573  (system)
   Genes: XP_021697652.1 or XP_021697653.1 or XP_021697654.1 or XP_021697655.1 or XP_021697656.1 or XP_001658768.2
   KEGG R09304
   Note: Included by getKEGGModelForOrganism (using HMMs)

8. MNXR143668, EC 2.4.1.376
   [Protein]-L-serine + UDP-D-glucose ⇌ UDP (G10619) + G13051  (system)
   Genes: XP_001655120.1
   Rhea 58119; KEGG R09315
   Note: Included by getKEGGModelForOrganism (using HMMs)

9. MNXR143669, EC 2.4.1.-
   UDP-D-glucose + G13052 ⇌ UDP (G10619) + G10981  (system)
   Genes: XP_021702362.1 or XP_021702363.1 or XP_021702365.1 or XP_021702366.1 or XP_021702367.1 or XP_021702368.1 or XP_021702369.1 or XP_021702370.1 or XP_021702371.1
   Rhea 70546 70550; KEGG R09316
   Note: Included by getKEGGModelForOrganism (using HMMs)

10. CMP-N-acetylneuraminate:beta-D-galactosyl-(1->4)-N-acetyl-beta-D-glucosamine alpha-(2->6)-N-acetylneuraminyltransferase, EC 2.4.3.1
   CMP-N-acetylneuraminate (G10616) + G13054 ⇌ CMP (G10621) + G10982  (system)
   Genes: XP_021698080.1 or XP_021698079.1 or XP_021712144.1
   KEGG R09298
   Note: Included by getKEGGModelForOrganism (using HMMs)

Subsystem: Other types of O-glycan biosynthesis